One subsystem of Generated by homology with MetaCyc database (JunGeng/Microbiota-D3), a genome-scale metabolic model of Parabacteroides distasonis ATCC 8503: 4 reactions and 5 genes.

1. histidase, EC 4.3.1.3
   L-histidine → ammonium + urocanate  (system)
   Genes: WP_012056120.1
   Rhea 21233; KEGG R01168

2. urocanase, EC 4.2.1.49
   urocanate + H2O → 4-imidazolone-5-propanoate  (system)
   Genes: WP_012056119.1
   Rhea 13103; KEGG R02914

3. imidazolone-5-propionate hydrolase;imidazole propionase;imidazolonepropionase, EC 3.5.2.7
   4-imidazolone-5-propanoate + H2O → N-formimino-L-glutamate  (system)
   Genes: hutI
   Evidence: PMID 16990261
   Rhea 23663; KEGG R02288

4. methenyl tetrahydrofolate cyclohydrolase;methenyltetrahydrofolate cyclohydrolase;5,10-methenyltetrahydrofolate 5-hydrolase (decyclizing);5,10-methenyl-tetrahydropteroyl-[gamma-Glu] 5-hydrolase (decyclizing), EC 3.5.4.9
   5-10-METHENYL-THF-GLU-N + H2O ⇌ FORMYL-THF-GLU-N + H+  (system)
   Genes: WP_008772697.1 or WP_009276546.1
   Rhea 23703; KEGG R01655

Subsystem: L-histidine degradation III